A KEGG organism pathway
Organism: Bdellovibrio sp. ZAP7 (Prokaryotes > Bacteria > Bdellovibrionota > Bdellovibrio)
Derived from the reference map by orthology, which does not show that the pathway is active here.

## Reaction sequence 1
1. D-Fructose 6-phosphate <=> D-Mannose 6-phosphate. D-Mannose 6-phosphate <=> D-Fructose 6-phosphate (R00772, EC 5.3.1.8). Catalysed by mannose-1-phosphate guanylyltransferase / mannose-6-phosphate isomerase: DOM22_04145.
2. D-Mannose 6-phosphate <=> D-Mannose 1-phosphate (R01818, EC 5.4.2.8). Catalysed by phosphomannomutase: DOM22_09420; phosphomannomutase / phosphoglucomutase: DOM22_00060.
3. D-Mannose 1-phosphate => GDP-mannose. GTP + D-Mannose 1-phosphate <=> Diphosphate + GDP-mannose (R00885, EC 2.7.7.13). Catalysed by mannose-1-phosphate guanylyltransferase: DOM22_19370; mannose-1-phosphate guanylyltransferase / mannose-6-phosphate isomerase: DOM22_04145.

## Further reactions
* GDP-4-dehydro-6-deoxy-D-mannose => GDP-L-fucose. GDP-L-fucose + NADP+ <=> GDP-4-dehydro-6-deoxy-D-mannose + NADPH + H+ (R05692, EC 1.1.1.271). Catalysed by GDP-L-fucose synthase: DOM22_19030.
* D-Fructose 6-phosphate => D-Fructose 1,6-bisphosphate. ATP + D-Fructose 6-phosphate <=> ADP + D-Fructose 1,6-bisphosphate (R00756, EC 2.7.1.11). Catalysed by 6-phosphofructokinase 1: pfkA (DOM22_17550).
* D-Fructose 1,6-bisphosphate <=> D-Glyceraldehyde 3-phosphate. D-Fructose 1,6-bisphosphate <=> Glycerone phosphate + D-Glyceraldehyde 3-phosphate (R01068, EC 4.1.2.13). Catalysed by fructose-bisphosphate aldolase, class I: DOM22_12535.
* D-Glyceraldehyde 3-phosphate <=> Glycerone phosphate (R01015, EC 5.3.1.1). Catalysed by triosephosphate isomerase (TIM): DOM22_15050.
* D-Fructose 1-phosphate <=> Glycerone phosphate + D-Glyceraldehyde (R02568, EC 4.1.2.13). Catalysed by fructose-bisphosphate aldolase, class I: DOM22_12535.
* D-Fructose 1-phosphate => D-Fructose 1,6-bisphosphate. ATP + D-Fructose 1-phosphate <=> ADP + D-Fructose 1,6-bisphosphate (R13203, EC 2.7.1.56). Catalysed by 1-phosphofructokinase: DOM22_05155.
* D-Mannose => D-Mannose 6-phosphate. Protein N(pi)-phospho-L-histidine + D-Mannose <=> Protein histidine + D-Mannose 6-phosphate (R02630, EC 2.7.1.191). Catalysed by mannose PTS system EIIA component: DOM22_10910.
* D-Allose 6-phosphate <=> D-Allulose 6-phosphate (R09030, EC 5.3.1.6). Catalysed by ribose 5-phosphate isomerase B: DOM22_10270.

This pathway is Fructose and mannose metabolism - Bdellovibrio sp. ZAP7.
KEGG pathway bdz00051
Class: Metabolism > Carbohydrate metabolism

## Modules complete in this genome
* GDP-Man biosynthesis, Fru-6P => GDP-Man (M01000)
